filtered-Reactions.tbl (DriesClose/Validation-PaRMMoSaHN): phosphopantothenate biosynthesis II
Organism: an organism or community that the file does not name
3 reactions and 1 gene.

1. ATP:pantothenate 4'-phosphotransferase (rxn02128_c0), EC 2.7.1.33
   ATP + Pantetheine → H+ + ADP + Phosphopantetheine  (cytosol)
   Genes: HFBJIN_00615

2. ATP:pantothenate 4'-phosphotransferase (rxn03047_c0), EC 2.7.1.33
   ATP + N-Pantothenoylcysteine → H+ + ADP + (R)-4'-Phosphopantothenoyl-L-cysteine  (cytosol)
   Genes: HFBJIN_00615

3. ATP:pantothenate 4'-phosphotransferase (rxn12510_c0), EC 2.7.1.33
   ATP + PAN → H+ + ADP + 4-phosphopantothenate  (cytosol)
   Genes: HFBJIN_00615